AGORA2 Aliivibrio fischeri ES114: Glyoxylate and dicarboxylate metabolism
Organism: Aliivibrio fischeri ES114
6 reactions and 5 genes.

1. Formate Dehydrogenase, EC 1.2.1.2
   Formate + NAD+ -> CO2 + NADH  (cytosol)
   Genes: Aliivibrio_fischeri_ES114__.RAST.CDS.1387

2. Glyoxylate synthase, reversible, EC 2.3.3.9
   CoA + H+ + L-malate <-> Acetyl-CoA + glyoxylate + H2O  (cytosol)
   Genes: Aliivibrio_fischeri_ES114__.RAST.CDS.2017

3. Glyoxylate Oxidase
   glyoxylate + H2O + NAD+ -> 2 H+ + NADH + oxalate(2-)  (cytosol)
   Genes: Aliivibrio_fischeri_ES114__.RAST.CDS.1717

4. Phosphoglycolate Phosphatase, EC 3.1.3.18
   2-phosphonatoglycolate(3-) + H2O -> glycolate + phosphate  (cytosol)
   Genes: Aliivibrio_fischeri_ES114__.RAST.CDS.2341

5. tartronate semialdehyde reductase irreversible
   2-Hydroxy-3-oxopropanoate + H+ + NADH -> D-glycerate + NAD+  (cytosol)
   Genes: Aliivibrio_fischeri_ES114__.RAST.CDS.2797

6. tartronate semialdehyde reductase, NADP, EC 1.1.1.60
   2-Hydroxy-3-oxopropanoate + H+ + NADPH <-> D-glycerate + NADP+  (cytosol)
   Genes: Aliivibrio_fischeri_ES114__.RAST.CDS.2797

Genes: Aliivibrio_fischeri_ES114__.RAST.CDS.1387, Aliivibrio_fischeri_ES114__.RAST.CDS.1717, Aliivibrio_fischeri_ES114__.RAST.CDS.2017, Aliivibrio_fischeri_ES114__.RAST.CDS.2341, Aliivibrio_fischeri_ES114__.RAST.CDS.2797